Nicotinate and nicotinamide metabolism in Clostridium botulinum (strain H04402 065 / Type A5)
Subsystem of Path2Models BMID000000142836, a genome-scale metabolic model of Clostridium botulinum (strain H04402 065 / Type A5). It holds 19 reactions and 12 genes.
The model assigns no subsystems; reactions are grouped by the KEGG pathway of their KEGG reaction, so a group may be only a fragment of its pathway. Arrows are two-way because the pipeline did not curate directions.

1. L-aspartate:oxygen oxidoreductase (MNXR55085_i), EC 1.4.3.16
   H(+) + hydrogen peroxide + Iminoaspartate <-> dioxygen + L-aspartate(1-)  (intracellular)
   Genes: H04402_01517

2. L-aspartate:NADP+ oxidoreductase (deaminating) (MNXR60407_i), EC 1.4.1.21
   H(+) + H(+) + Iminoaspartate + NADPH <-> L-aspartate(1-) + NADP(+)  (intracellular)
   Genes: H04402_01517

3. L-aspartate:NAD+ oxidoreductase (deaminating) (MNXR55081_i), EC 1.4.1.21
   H(+) + H(+) + NADH(2-) + Iminoaspartate <-> L-aspartate(1-) + NAD(+)  (intracellular)
   Genes: H04402_01517

4. Deamido-NAD+:L-glutamine amido-ligase (AMP-forming) (MNXR33034_i), EC 6.3.1.5, 6.3.5.1
   H2O + ATP + deamido-NAD(2-) + L-glutamine zwitterion <-> H(+) + diphosphate(3-) + AMP + NAD(+) + L-glutamate  (intracellular)
   Genes: H04402_00564

5. NAD+ phosphohydrolase (MNXR3745_i), EC 3.6.1.22, 3.6.1.9, 6.5.1.2
   H2O + NAD(+) <-> 2 H(+) + AMP + beta-nicotinamide D-ribonucleotide  (intracellular)
   Genes: H04402_00028

6. ATP:nicotinamide-nucleotide adenylyltransferase (MNXR3827_i), EC 2.7.7.1, 2.7.7.18
   H(+) + ATP + beta-nicotinamide D-ribonucleotide <-> diphosphate(3-) + NAD(+)  (intracellular)
   Genes: H04402_03078

7. ATP:NAD+ 2'-phosphotransferase (MNXR3759_i), EC 2.7.1.23
   H(+) + NADP(+) + ADP <-> ATP + NAD(+)  (intracellular)
   Genes: H04402_01888

8. deamido-NAD+:ammonia ligase (AMP-forming) (MNXR3769_i), EC 6.3.1.5, 6.3.5.1
   H(+) + diphosphate(3-) + AMP + NAD(+) <-> NH4(+) + ATP + deamido-NAD(2-)  (intracellular)
   Genes: H04402_00564

9. Deamino-NAD+ nucleotidohydrolase (MNXR1659_i), EC 3.6.1.22, 3.6.1.9
   H2O + deamido-NAD(2-) <-> 2 H(+) + AMP + nicotinate beta-D-ribonucleotide  (intracellular)
   Genes: H04402_00028

10. Nicotinate-nucleotide:pyrophosphate phosphoribosyltransferase (carboxylating) (MNXR55770_i), EC 2.4.2.19
   2 H(+) + 5-phosphoribosyl diphosphate + quinolinate(2-) <-> diphosphate(3-) + CO(2) + nicotinate beta-D-ribonucleotide  (intracellular)
   Genes: H04402_01516

11. Nicotinate D-ribonucleotide phosphohydrolase (MNXR3870_i), EC 3.1.3.5
   nicotinate beta-D-ribonucleotide + H2O <-> beta-D-ribosylnicotinate + phosphate  (intracellular)
   Genes: H04402_00222

12. Nicotinate D-ribonucleoside:orthophosphate ribosyltransferase (MNXR3856_i), EC 2.4.2.1
   H(+) + nicotinate + alpha-D-ribose 1-phosphate(2-) <-> beta-D-ribosylnicotinate + phosphate  (intracellular)
   Genes: H04402_01861

13. ATP:nicotinamide-nucleotide adenylyltransferase (MNXR3836_i), EC 2.7.7.1, 2.7.7.18
   H(+) + nicotinate beta-D-ribonucleotide + ATP <-> diphosphate(3-) + deamido-NAD(2-)  (intracellular)
   Genes: H04402_03078

14. Nicotinate D-ribonucleotide:diphosphate phosphoribosyltransferase (MNXR55749_i), EC 2.4.2.11
   H(+) + nicotinate + 5-phosphoribosyl diphosphate <-> diphosphate(3-) + nicotinate beta-D-ribonucleotide  (intracellular)
   Genes: H04402_01479

15. Nicotinamide amidohydrolase (MNXR3835_i), EC 3.5.1.19
   H2O + nicotinamide <-> NH4(+) + nicotinate  (intracellular)
   Genes: H04402_01208 or H04402_01209

16. NADPH:NAD+ oxidoreductase (MNXR3771_i), EC 1.6.1.1, 1.6.1.2
   NADPH + NAD(+) <-> NADH(2-) + NADP(+)  (intracellular)
   Genes: H04402_01888

17. Nicotinamide ribonucleotide phosphohydrolase (MNXR15016_i), EC 3.1.3.5
   H2O + beta-nicotinamide D-ribonucleotide <-> beta-nicotinamide D-riboside + phosphate  (intracellular)
   Genes: H04402_00222

18. N-Ribosylnicotinamide:orthophosphate ribosyltransferase (MNXR4360_i), EC 2.4.2.1
   H(+) + nicotinamide + alpha-D-ribose 1-phosphate(2-) <-> beta-nicotinamide D-riboside + phosphate  (intracellular)
   Genes: H04402_01861

19. glycerone phosphate:iminosuccinate alkyltransferase (cyclizing) (MNXR55871_i), EC 2.5.1.72
   Iminoaspartate + glycerone phosphate <-> 2 H2O + quinolinate(2-) + phosphate  (intracellular)
   Genes: H04402_01518